Lipoic acid metabolism in Homo sapiens
Subsystem of Generic genome-scale metabolic model of Homo sapiens (QuantitativeBiology/ai-hackathon-humangem), a genome-scale metabolic model of Homo sapiens. It holds 5 reactions and 11 genes.

- H+ + lipoic acid + NADH <=> dihydrolipoate + NAD+ in the cytosol. dihydrolipoamide dehydrogenase (lipoic acid) (EC 1.8.1.4), encoded by DLD.
- [protein]-N6-(lipoyl)lysine + H+ + NADH <=> [protein]-N6-(dihydrolipoyl)lysine + NAD+ in the mitochondria. protein N6-(dihydrolipoyl)lysine:NAD+ oxidoreductase (EC 1.8.1.4), encoded by DLD.
- [protein]-N6-(lipoyl)lysine + NH3 => lipoamide + [glycine cleavage system H protein]-L-lysine in the mitochondria. lipoyl transfer from H protein to E2 (LIPT1) (EC 2.3.1.200), encoded by LIPT1. PMID 29987032.
- octanoyl-[ACP] + [glycine cleavage system H protein]-L-lysine => [protein]-N6-(octanoyl)lysine + mitoACP in the mitochondria. octanoyl-[acp]:protein N6-octanoyltransferase (EC 2.3.1.181), encoded by NDUFAB1 and GCSH and LIPT2. PMID 24777537, 28757203.
- [protein]-N6-(octanoyl)lysine + 3 H+ + NADPH + 2 SAM + 4Fe4S iron-sulfur cluster => [protein]-N6-(dihydrolipoyl)lysine + 2 5-deoxyadenosine + 4 Fe2+ + 2 H2S + 2 methionine + NADP+ in the mitochondria. lipoyl synthase (EC 2.8.1.8), encoded by (LIAS and FDX1 and GCSH and FDXR and ISCA1) or (LIAS and FDX1 and GCSH and FDXR and ISCA2) or (LIAS and FDX1 and GCSH and FDXR and NFU1). PMID 24777537, 31493409, 36281303, 37453661.

Genes: DLD, NDUFAB1, GCSH, LIPT2, LIAS, FDX1, FDXR, ISCA1, ISCA2, NFU1, LIPT1